Citrobacter_youngae_Metacyc (JunGeng/Microbiota-D3): inosine-5'-phosphate biosynthesis I
Organism: Citrobacter youngae
6 reactions and 5 genes.

- IMP + H2O ⇌ 5-formamido-1-(5-phospho-D-ribosyl)-imidazole-4-carboxamide in the system. inosine monophosphate cyclohydrolase;IMP cyclohydrolase (EC 3.5.4.10), encoded by WP_124021406.1.
- 5-amino-1-(5-phospho-D-ribosyl)imidazole-4-carboxamide + FORMYL-THF-GLU-N ⇌ 5-formamido-1-(5-phospho-D-ribosyl)-imidazole-4-carboxamide + H4PteGlun in the system. phosphoribosylaminoimidazolecarboxamide formyltransferase;AICAR transformylase;aminoimidazole carboxamide ribonucleotide formyltransferase (EC 2.1.2.3), encoded by WP_124021406.1.
- 5-amino-1-(5-phospho-beta-D-ribosyl)imidazole + ATP + hydrogencarbonate → ADP + N5-carboxyaminoimidazole ribonucleotide + 2 H+ + phosphate in the system. 5-(carboxyamino)imidazole ribonucleotide synthase (EC 6.3.4.18), encoded by WP_124021340.1.
- N5-carboxyaminoimidazole ribonucleotide → 5-amino-1-(5-phospho-D-ribosyl)imidazole-4-carboxylate in the system. N5-carboxyaminoimidazole ribonucleotide mutase (EC 5.4.99.18), encoded by purE [WP_005125240.1]. PMID 8117684.
- ATP + L-aspartate + 5-amino-1-(5-phospho-D-ribosyl)imidazole-4-carboxylate → ADP + 5'-phosphoribosyl-4-(N-succinocarboxamide)-5-aminoimidazole + H+ + phosphate in the system. phosphoribosylaminoimidazole-succinocarboxamide synthase;phosphoribosylamidoimidazole-succinocarboxamide synthetase (EC 6.3.2.6), encoded by purC [WP_003835086.1].
- 5'-phosphoribosyl-4-(N-succinocarboxamide)-5-aminoimidazole ⇌ 5-amino-1-(5-phospho-D-ribosyl)imidazole-4-carboxamide + fumarate in the system. adenylosuccinate lyase;SAICAR lyase;5'-phosphoribosyl-4-(N-succinocarboxamide)-5-aminoimidazole lyase (EC 4.3.2.2), encoded by purB [WP_005120992.1].